Escherichia coli serotype O:85/Salmonella enterica serotype O:17 O antigen biosynthesis in Serinicoccus marinus
Subsystem of Serinicoccus-marinus (paromita98/RECONSTRUCTION-OF-GENOME-SCALE-METABOLIC-MODEL), a genome-scale metabolic model of Serinicoccus marinus. It holds 3 reactions and 1 gene.

- H2O + UDP-N-acetylglucosamine => UDP + N-Acetyl-D-mannosamine in the cytosol. UDP-N-acetyl-D-glucosamine 2-epimerase (EC 5.1.3.14), encoded by NZ_CP043808_1_2984690_2983599.
- UDP-N-acetylglucosamine <=> UDP-N-acetyl-D-mannosamine in the cytosol. UDP-N-acetyl-D-glucosamine 2-epimerase (EC 5.1.3.14), encoded by NZ_CP043808_1_2984690_2983599.
- H2O + UDP-N-acetyl-D-mannosamine => UDP + N-Acetyl-D-mannosamine in the cytosol. N-acetyl-D-mannosamine N-acetylmannosaminohydrolase (EC 5.1.3.14), encoded by NZ_CP043808_1_2984690_2983599.